One subsystem of Methylocystis_parvus (xinlia/BuildGEM), a genome-scale metabolic model of Methylocystis parvus: 12 reactions and 13 genes.
The model file names no subsystems; reactions are grouped by the subsystem or pathway that their identifiers have in BiGG, VMH, KEGG or MetaCyc, so a group may be only a fragment of its pathway.

1. L-Aspartic acid:oxygen oxidoreductase (deaminating), EC 1.4.3.16, 1.4.3.2
   H2O + O2 + L-Aspartate -> NH3 + H2O2 + Oxaloacetate  (cytosol_0)
   Genes: 6666666.378008.peg.2050

2. L-Aspartate:2-oxoglutarate aminotransferase, EC 2.6.1.1
   2-Oxoglutarate + L-Aspartate <-> L-Glutamate + Oxaloacetate  (cytosol_0)
   Genes: 6666666.378008.peg.1821 or 6666666.378008.peg.786 or 6666666.378008.peg.2248 or 6666666.378008.peg.4754 or 6666666.378008.peg.786 or 6666666.378008.peg.2248 or 6666666.378008.peg.4754

3. L glutamine D fructose 6 phosphate isomerase deaminating, EC 2.6.1.16
   L-Glutamine + D-fructose-6-phosphate <-> L-Glutamate + D-Glucosamine phosphate  (cytosol_0)

4. L-Glutamate:NAD+ oxidoreductase (deaminating), EC 1.4.1.2, 1.4.1.3, 1.4.1.4
   H2O + NAD + L-Glutamate <-> NADH + NH3 + 2-Oxoglutarate + H+  (cytosol_0)
   Genes: 6666666.378008.peg.4502

5. L-Glutamate:NADP+ oxidoreductase (transaminating), EC 1.4.1.13
   NADP + 2 L-Glutamate <-> NADPH + 2-Oxoglutarate + L-Glutamine + H+  (cytosol_0)
   Genes: 6666666.378008.peg.734 or 6666666.378008.peg.733

6. L-aspartate:L-glutamine amido-ligase (AMP-forming), EC 6.3.5.4
   H2O + ATP + L-Aspartate + L-Glutamine -> PPi + AMP + L-Glutamate + 2 H+ + L-Asparagine  (cytosol_0)

7. L-Glutamate:ammonia ligase (ADP-forming), EC 6.3.1.2
   ATP + NH3 + L-Glutamate -> ADP + Phosphate + L-Glutamine + H+  (cytosol_0)
   Genes: 6666666.378008.peg.2457

8. L-Glutamine amidohydrolase, EC 3.5.1.2, 3.5.1.38, 6.3.5.4
   H2O + L-Glutamine -> NH3 + L-Glutamate  (cytosol_0)
   Genes: 6666666.378008.peg.1098

9. Carbon dioxide ammonia ligase ADP forming carbamate phosphorylating, EC 6.3.4.16, 6.3.4.16-
   H2O + 2 ATP + CO2 + NH3 <-> 2 ADP + Phosphate + 3 H+ + Carbamoylphosphate  (cytosol_0)
   Genes: 6666666.378008.peg.4604

10. L-Alanine:NAD+ oxidoreductase (deaminating), EC 1.4.1.1
   H2O + NAD + L-Alanine <-> NADH + NH3 + Pyruvate + H+  (cytosol_0)

11. L-Citrulline:L-aspartate ligase (AMP-forming), EC 6.3.4.5
   ATP + L-Aspartate + Citrulline <-> PPi + AMP + 2 H+ + L-Argininosuccinate  (cytosol_0)
   Genes: 6666666.378008.peg.4185

12. 2 Nomega L argininosuccinate arginine lyase fumarate forming, EC 4.3.2.1
   L-Argininosuccinate <-> L-Arginine + Fumarate  (cytosol_0)
   Genes: 6666666.378008.peg.4314

Genes: 6666666.378008.peg.2050, 6666666.378008.peg.4314, 6666666.378008.peg.4502, 6666666.378008.peg.2457, 6666666.378008.peg.4604, 6666666.378008.peg.1098, 6666666.378008.peg.1821, 6666666.378008.peg.786, 6666666.378008.peg.2248, 6666666.378008.peg.4754, 6666666.378008.peg.4185, 6666666.378008.peg.734, 6666666.378008.peg.733

Subsystem: Alanine, aspartate and glutamate metabolism